Aminosugar metabolism in uncultured Clostridium sp ERR1022438
Subsystem of AGORA2 uncultured Clostridium sp ERR1022438, a genome-scale metabolic model of uncultured Clostridium sp ERR1022438, version 2.01. It holds 12 reactions and 18 genes.

reaction | equation | compartment | EC | gene rule | PMID
AGDC: N-Acetylglucosamine-6-Phosphate Deacetylase | N-acetyl-D-glucosamine 6-phosphate(2-) + H2O → Acetate + D-Glucosamine 6-phosphate | cytosol | 3.5.1.25 | uncultured_Clostridium_sp_ERR1022438.RAST.CDS.945 | -
G6PDA: Glucosamine-6-Phosphate Deaminase | D-Glucosamine 6-phosphate + H2O → D-Fructose 6-phosphate + Ammonium | cytosol | 3.5.99.6 | uncultured_Clostridium_sp_ERR1022438.RAST.CDS.874 | -
GF6PTA: Glutamine-Fructose-6-Phosphate Transaminase | D-Fructose 6-phosphate + L-glutamine → D-Glucosamine 6-phosphate + L-glutamate | cytosol | 2.6.1.16 | uncultured_Clostridium_sp_ERR1022438.RAST.CDS.821 or uncultured_Clostridium_sp_ERR1022438.RAST.CDS.3066 or uncultured_Clostridium_sp_ERR1022438.RAST.CDS.1440 | -
AGDC2: N-acetylgalactosamine-6-phosphate amidohydrolase | N-Acetyl-D-galactosamine 6-phosphate + H2O → Acetate + D-galactosamine-6-phosphate | cytosol | 3.5.1.25 | uncultured_Clostridium_sp_ERR1022438.RAST.CDS.945 | -
CDPGHL: CDPglucose 4,6-hydro-lyase | CDPglucose → CDP-4-dehydro-6-deoxy-D-glucose + H2O | cytosol | 4.2.1.45 | uncultured_Clostridium_sp_ERR1022438.RAST.CDS.2995 | -
UAGDP: UDP-N-Acetylglucosamine Diphosphorylase | N-Acetyl-D-glucosamine 1-phosphate + H+ + UTP → Diphosphate + UDP-N-acetyl-alpha-D-glucosamine(2-) | cytosol | 2.7.7.23 | uncultured_Clostridium_sp_ERR1022438.RAST.CDS.878 or uncultured_Clostridium_sp_ERR1022438.RAST.CDS.204 | -
UAG2E: UDP-N-acetylglucosamine 2-epimerase | UDP-N-acetyl-alpha-D-glucosamine(2-) ⇌ UDP-N-acetyl-D-mannosamine | cytosol | 5.1.3.14 | - | -
UACMAMAT: beta-1,4-N-acetylmannosaminyltransferase | UDP-N-acetyl-D-mannosamine + Undecaprenyl diphospho N-acetyl-glucosamine ⇌ N-Acetyl-beta-D-mannosaminyl-1,4-N-acetyl-D- glucosaminyldiphosphoundecaprenol + H+ + UDP | cytosol | 2.4.1.187 | - | -
UAG4E: UDP-N-Acetylglucosamine 4-Epimerase | UDP-N-acetyl-alpha-D-glucosamine(2-) ⇌ UDP-N-acetyl-D-galactosamine(2-) | cytosol | 5.1.3.7 | - | -
UAGAAT: UDP-N-acetylglucosamine acyltransferase | (R)-3-Hydroxytetradecanoyl-[acyl-carrier protein] + UDP-N-acetyl-alpha-D-glucosamine(2-) ⇌ acyl carrier protein + UDP-3-O-(3-hydroxytetradecanoyl)-N-acetylglucosamine | cytosol | 2.3.1.129 | uncultured_Clostridium_sp_ERR1022438.RAST.CDS.843 or uncultured_Clostridium_sp_ERR1022438.RAST.CDS.1145 or uncultured_Clostridium_sp_ERR1022438.RAST.CDS.263 or uncultured_Clostridium_sp_ERR1022438.RAST.CDS.2664 | -
UAGCVT_r: UDP-N-acetylglucosamine 1-carboxyvinyltransferase (EC 2.5.1.7) | Phosphoenolpyruvate + UDP-N-acetyl-alpha-D-glucosamine(2-) ⇌ phosphate + UDP-N-acetyl-3-O-(1-carboxyvinyl)-D-glucosamine | cytosol | 2.5.1.7 | uncultured_Clostridium_sp_ERR1022438.RAST.CDS.2900 or uncultured_Clostridium_sp_ERR1022438.RAST.CDS.3985 or uncultured_Clostridium_sp_ERR1022438.RAST.CDS.1401 or uncultured_Clostridium_sp_ERR1022438.RAST.CDS.3415 | -
UDPGALM: UDPgalactopyranose mutase | UDP-D-galactose(2-) → UDP-D-galacto-1,4-furanose | cytosol | 5.4.99.9 | uncultured_Clostridium_sp_ERR1022438.RAST.CDS.3064 or uncultured_Clostridium_sp_ERR1022438.RAST.CDS.2568 | -